Pathway: Polyketide sugar unit biosynthesis - Amycolatopsis sp. CA-230715
KEGG pathway amyz00523
Organism: Amycolatopsis sp. CA-230715 (Prokaryotes > Bacteria > Actinomycetota > Amycolatopsis)
The steps and any description are KEGG's general ones. This genome's genes are matched to them by orthology.
Only part of this genome's gene assignments is listed here.
Class: Metabolism > Metabolism of terpenoids and polyketides

dTDP-L-Rha biosynthesis, Glc-1P => dTDP-L-Rha (module M00793, partly present):
Step 1: D-Glucose 1-phosphate => dTDP-glucose. dTTP + D-Glucose 1-phosphate <=> Diphosphate + dTDP-glucose (R02328, EC 2.7.7.24). Catalysed by glucose-1-phosphate thymidylyltransferase: rfbA (HUW46_03193).
Step 2: dTDP-glucose => dTDP-4-oxo-6-deoxy-D-glucose. dTDP-glucose <=> dTDP-4-oxo-6-deoxy-D-glucose + H2O (R06513, EC 4.2.1.46). Catalysed by dTDP-glucose 4,6-dehydratase: strE_1 (HUW46_02674), strE_2 (HUW46_09294).
Step 3: dTDP-4-oxo-6-deoxy-D-glucose => dTDP-4-dehydro-beta-L-rhamnose. Reaction R06514.
Step 4: dTDP-4-dehydro-beta-L-rhamnose => dTDP-L-rhamnose. dTDP-L-rhamnose + NADP+ <=> dTDP-4-dehydro-beta-L-rhamnose + NADPH + H+ (R02777, EC 1.1.1.133). Catalysed by dTDP-4-dehydrorhamnose reductase: rmlD (HUW46_02673).

Further reactions:
dTDP-3-methyl-4-oxo-2,6-dideoxy-D-glucose <=> dTDP-3-methyl-4-oxo-2,6-dideoxy-L-allose (R08934, EC 5.1.3.-). Catalysed by NDP-hexose 5-epimerase: gerF (HUW46_07983); 5-epimerase: rmlC (HUW46_05719).
dTDP-4-oxo-2,6-dideoxy-D-allose <=> dTDP-4-oxo-2,6-dideoxy-L-mannose (R06433, EC 5.1.3.-). Catalysed by 5-epimerase: rmlC.
dTDP-3,4-dioxo-2,6-dideoxy-D-glucose => dTDP-4-oxo-2,6-dideoxy-D-glucose. dTDP-3,4-dioxo-2,6-dideoxy-D-glucose + NADPH + H+ <=> dTDP-4-oxo-2,6-dideoxy-D-glucose + NADP+ (R05526, EC 1.1.1.384). Catalysed by dTDP-3,4-didehydro-2,6-dideoxy-alpha-D-glucose 3-reductase: iolG_8 (HUW46_07980).
dTDP-4-oxo-2,6-dideoxy-D-glucose => dTDP-4-oxo-2,3,6-trideoxy-D-glucose. dTDP-4-oxo-2,6-dideoxy-D-glucose + Reduced ferredoxin + H+ <=> dTDP-4-oxo-2,3,6-trideoxy-D-glucose + H2O + Oxidized ferredoxin (R08930, EC 4.2.1.164). Catalysed by dTDP-4-dehydro-2,6-dideoxy-D-glucose 3-dehydratase: colD (HUW46_07978).
dTDP-3-N,N-dimethylamino-2,3,6-trideoxy-4-keto-D-glucose <=> dTDP-3-N,N-dimethylamino-4-oxo-2,3,6-trideoxy-L-allose (R11046, EC 5.1.3.-). Catalysed by 5-epimerase: rmlC.
dTDP-3-amino-3,4,6-trideoxy-D-glucose => dTDP-D-desosamine. dTDP-3-amino-3,4,6-trideoxy-D-glucose + 2 S-Adenosyl-L-methionine <=> dTDP-D-desosamine + 2 S-Adenosyl-L-homocysteine (R06427, EC 2.1.1.234). Catalysed by dTDP-3-amino-3,4,6-trideoxy-alpha-D-glucopyranose N,N-dimethyltransferase: desVI (HUW46_03188).
dTDP-4-oxo-6-deoxy-D-glucose <=> dTDP-4-oxo-6-deoxy-D-allose (R06437, EC 5.1.3.27). Catalysed by dTDP-4-dehydro-6-deoxy-D-glucose 3-epimerase: chmJ (HUW46_09293).
dTDP-6-deoxy-beta-L-talose <=> dTDP-L-rhamnose (R10279, EC 5.1.3.25). Catalysed by dTDP-L-rhamnose 4-epimerase: wbiB (HUW46_05327).
